17428 (SBRG/Pseudomonas_putida_GEMs): Exchange and demand reactions
Organism: an organism or community that the file does not name
434 reactions.

Boundary reactions, cytosol, leaves the system: C100 Medium chain length aliphatic Polyhydroxyalkanote; C100 Medium chain length phenyl Polyhydroxyalkanoate; C101 Medium chain length aliphatic Polyhydroxyalkanote; C120 Medium chain length Polyhydroxyalkanoate; C121 Medium chain length Polylydroxyalkanoate; C121d5 Medium chain length Polyhydroxyalkanoate; C140 Medium chain length Polylydroxyalkanoate; C141 Medium chain length Polyhydroxyalkanoate; C141 Medium chain length Polyhydroxyalkanoate cis 5; C142 Medium chain length Polyhydroxyalkanoate; C40 Medium chain length aliphatic Polyhydroxyalcanoate; C40 Medium chain length acetylthio Polyhydroxyalkanoate; C40 Medium chain length phenyl Polyhydroxyalkanoate; C50 Medium chain length aliphatic Polyhydroxyalkanoate; C50 Medium chaing length phenyl Polyhydroxyalkanoate; C60 Medium chain length aliphatic Polyhydroxyalkanoate; C60 Medium chain length acetylthio Polyhydroxyalkanoate; C60 Medium chaing length phenyl Polyhydroxyalkanoate; C70 Medium chain length aliphatic Polyhydroxyalkanoate; C70 Medium chain length phenyl Polyhydroxyalkanoate; C80 Medium chain length aliphatic Polyhydroxyalkanoate; C80 Medium chain length phenyl Polyhydroxyalkanoate; C90 Medium chain length aliphatic Polyhydroxyalkanoate; C90 Medium chain length phenyl Polyhydroxyalkanoate; N-acetylmuramate 6-phosphate; Polyphosphate 50; N-Acetyl-D-glucosamine; 1,2-Dioxopropanoic acid; Tripeptide derivated from pqq biosynthesis.

Boundary reactions, extracellular space, leaves the system: 1,2-Diacyl-sn-glycerol (dihexadecanoyl, n-C16:0); 1,2-Diacyl-sn-glycerol (dioctadecanoyl, n-C18:0); 1 3 Diaminopropane; 1,5-Diaminopentane; 1 Acyl sn glycerol hexadecanoate; 1 Acyl sn glycerol octadecanoate; 1 Acyl sn glycerol nC181d9; 1 Acyl sn glycerol nC182d9d12; 2,5-diketo-D-gluconate; Meso-2,6-Diaminoheptanedioate; 2-Aminoethylphosphonate; 2-Dehydro-3-deoxy-D-gluconate; 2-Dehydro-D-gluconate; N 2 methyl 3 5 dinitrophenyl 4 methyl 3 5 dinitroaniline; 3,4-Dihydroxybenzoate; 3,4-Dihydroxy-trans-cinnamate; 3,4-Dihydroxy-L-phenylalanine; N N bis 3 5 dinitrotolyl amine; 3 Hydroxy 4 acetylthiobutanoic acid; 3-Methylbutanoic acid; 3-Oxoadipate; Cis 4 Hydroxy D proline; 5-Methylcytosine; 6 acetylthiohexanoic acid; 6-Hydroxynicotinate; D-Methionine; L-alanine-L-glutamate; N-Carbamoylputrescine; 3 Hydroxy 4Z decenic acid; 3 Hydroxy 4 acetylthiobutanoic acid; 3 Hydroxy 6acetylthiohexanoic acid; 3 hydroxy cis myristol 7 en; 3 hydroxydecanoic acid; 3 Hydroxydodecanoic 5 en acid; 3 Hydroxydodecanoic 6 en acid; 3 Hydroxydodecanoic acid; 3 Hydroxyhexadecanoic acid; 3 hydroxyheptanoic acid; 3 hydroxyhexanoic acid; 3 hydroxynonanoic acid; 3 hydroxyoctanoic acid; 3 Hydroxyphenylbutanoic acid; 3 Hydroxy 10 phenyldecanoic acid; 3 Hydroxy 7 phenylheptanoic acid; 3 Hydroxy 6 phenylhexanoic acid; 3 Hydroxy 9 phenylnonanoic acid; 3 Hydroxy 8 phenyloctanoic acid; 3 Hydroxy 5 phenylpentanoic acic; 3 Hydroxypentanoic acid; 3 hydroxy 5Z 8Z tetradecedienic acid; 3 hydroxy 5Z tetradecenic acid; 3 Hydroxytetradecanoic acid; Trans 4 Hydroxycinnamate; Acetaldehyde; Cis-Aconitate; O-Acetyl-L-serine; Adenine; Adenosylcobalamin; Silver; Agmatine; Beta-Alanine; D-Alanyl-D-alanine; L alaninylhistidine; L alaninylleucine; L alaninylthreonine; L alaninyltryptophan; Alginate 1 units of acetylated D mannuronate and 4 units ofL guluronate; Alginate 2 units of acetylated D mannuronate and 3 units ofL guluronate; Alginate 3 units of acetylated D mannuronate and 2 units ofL guluronate; Alginate 4 units of acetylated D mannuronate and one unit ofL guluronate; Alginate 5 units of D mannuronate completelly acetylated; Allantoin; Ampicillin; Aerobactin minus Fe3; Aerobactin; D-Arginine; D Asparagine; Arsenite; Arsenate; Beta alanylL alanine; Beta alanyl beta alanine; Beta alanylL glycine; Beta alanylL leucine; Biliverdin cytosol; R R 2 3 Butanediol; Biotin; Butanesulfonate; Benzoate; L-Carnosine; Catechol; Cobinamide; Cob(I)alamin; Cadmium; Cellulose (n=4 repeating units); Cys Gly; Choline; Choline sulfate; Chorismate; Trans-Cinnamate; Chloramphenicol; Carboxymycobactin T (R=8 carbon, final carbon is carboxyl group); Carbon monoxide; Coniferol; Creatine cytosol; Chromite; Chromate; Creatinine; Cytosine; Cu+; Hydrogen cyanide; D-Cysteine; L-Cysteine; 1 2 Diacyl sn glycerol nC181d9; 1 2 Diacyl sn glycerol nC182d9d12; Dodecanoate (n-C12:0); 1 4 Diguanidinobutane; Dimmer of D mannuronate; N,N-Dimethylglycine; Dimethyl sulfone; Dopamine; L Ectoine; Enterochelin; Ethanesulfonate; Ethanol; Formaldehyde; Iron(III) chelated carboxymycobactin T (R=8 carbon, final carbon is carboxyl group); Iron (Fe3+); Fe(III)dicitrate; Iron III chelated mycobactin T; Ferrypyoverdine; Ferrypyoverdine P putida KT2440 specific; Ferrichrome; Ferrichrome minus Fe(III); Fe-enterobactin; Generic ferrioxamine-Fe-III; Ferroxamine minus Fe(3); Ferulate; Gallic acid; Glutarate; D-Glyceraldehyde; Glycine betaine; (R)-Glycerate; Glycol; L glycinylglutamine; L glycinylglutamate; Glycylglycine; L Glycinylmethionine; Glycylphenylalanine; L glycinylserine; Guanine.

Boundary reactions, extracellular space, leaves the system: Guanidinoacetate; Delta Guanidinovaleric acid; Hydrogen peroxide; Hydrogen sulfide; L-Homocysteine; Hexadecanoate (n-C16:0); Hexadecenoate (n-C16:1); Mercury charged 2; Homogentisate; L histidinylglycine; L histidinylhistidine; Heptanoate; Hypoxanthine; Isocitrate; Indole 3 acetate; Indole; Isethionic acid; D-Lactate; D Leucine; Leucylleucine; Linoleic acid (all cis C18:2) n-6; Lipopolysacharide LPS from P putida KT2440; D-Lysine; M-Xylene; D Mannuronate; Mycobactin T; Methanol; S-Methyl-L-methionine; Methanesulfonate; Nicotinate; Nitrite; Nitrate; Nitric oxide; Nonanoate; O methyltoluene; Oxaloacetate; Octadecanoate (n-C18:0); Octadecenoate (n-C18:1); Octanoate (n-C8:0); D-Ornithine; Orotate; 2-Oxoarginine; P-methyltoluene; Phenylacetic acid; Phenylacetaldehyde; Pb2; Phenylethyl alcohol; Pentanesulfonate; D-phenylalanine; 10 Phenyldecanoic acid; 7 Phenylheptanoic acid; 6 Phenylhexanoic acid; Protoheme; 9 Phenylnonanoic acid; 8 Phenyloctanoic acid; 5 phenylvaleric acid; Phenylpyruvate; (R)-Pantothenate; Diphosphate; Beta 1 4 glycosidic 1 beta D mannuronic 4L guluronic acid; Beta 1 4 glycosidic 2 beta D mannuronic 3L guluronic acid; Beta 1 4 glycosidic 3 beta D mannuronic 2L guluronic acid; Beta 1 4 glycosidic 4 beta D mannuronic 1L guluronic acid; Prealginate KT2440 beta 1 4 linked copolymers of bL guluronic acid 5 units; D-Proline; L-Prolinylglycine; Pentanoate; Petroselaidic acid; Pyridoxamine; Pyoverdine; Pyoverdine P putida specific; Antimonite; Siroheme; Shikimate; Sulfur dioxide; Sulfite; Spermidine; Sulfoacetate; Triacylglycerol hexadecanoate; Triacylglycerol octadecanoate; Triacylglycerol nC181d9; Triacylglycerol nC182d9d12; Taurine; Thiocyanate; Thymine; Trimmer of D mannuronate; 2 4 6 Trinitrotoluene; Toluene; L-Tryptophan; Thiosulfate; Tetradecanoate (n-C14:0); Tetradecenoate (n-C14:1); Tetracycline; D Tyrosine; L-Tyrosine; Uracil; Urea; Vaccenic acid; D Valine; Vanillin; Vanillate; Xanthine; 4 Hydroxypentanoate; 4 Oxopentanoate; Phenol.

Boundary reactions, extracellular space, closed by default: 4-Aminobutanoate; 4-Hydroxybenzoate; Trans 4 Hydroxy L proline; 5-Aminopentanoate; 5-Oxoproline; Acetate; Acetoacetate; R Acetoin; Adenosine; 2-Oxoglutarate; D-Alanine; L-Alanine; L-Arginine; L-Asparagine; L-Aspartate; Beta Alaninamide; (R)-3-Hydroxybutanoate; Citrate; L-Carnitine; Decanoate (n-C10:0); Ethanolamine; Formate; D-Fructose; Fumarate; D-Galactarate; D-Galacturonate; D-Gluconate; D-Glucarate; D-Glucuronate; L-Glutamine; L-Glutamate; Glycine; Glycerol; Glycolate; L-Histidine; L-Homoserine; Hexanoate (n-C6:0); L-Isoleucine; Inosine; L-Lactate; L-Leucine; L-Lysine; D-Malate; L-Malate; D-Mannose; L-Methionine; Ornithine; Oxalate; Phenethylamine; L-Phenylalanine; Propionate (n-C3:0); L-Proline; Putrescine; Pyruvate; Quinate; D-Ribose; D-Serine; L-Serine; Succinate; L-Threonine; Uridine; L-Valine; 2_Oxobutanoate; D Fructose 6 phosphate; D Glucose 1 phosphate; D Glucose 6 phosphate; Glyoxylate; Maltose; Maltotriose; Thymidine; Trehalose; myo_Inositol; Lactose; Citraconate; Citramalate; D-Aspartate; 4-hydroxybutyrate; 2 Hydroxybutyrate; Pectin; Dextrin; L Sorbose; Meso Tartaric acid; Malonate; D-Tagatose; Tricarballylate; L-alanylglycine; Gly asp L; Gly glu L; (R)-Propane-1,2-diol; N-Acetyl-D-glucosamine; N-Acetyl-D-mannosamine; N-Acetylneuraminate; D-Allose; L-Arabinose; Butyrate (n-C4:0); Dihydroxyacetone; L-Fucose; D-Galactose; Galactitol; D-Glucosamine; Glycerol 3-phosphate; L-Lyxose; 1-O-methyl-Beta-D-glucuronate; D-Mannitol; D-Sorbitol; L-tartrate; Tyramine; acetamide; Cellobiose; Melibiose; Glycerol 2 phosphate; N AcetylL glutamate; Deoxyribose; D-Xylose; Gly pro L; 4-Hydroxyphenylacetate.

Boundary reactions, extracellular space, both ways: Calcium; Chloride; CO2; Co2+; Copper; Fe2+; H2O; H+; Bicarbonate; Potassium; Magnesium; Manganese; Molybdate; Sodium; Ammonium; Nickel; Phosphate; Selenate; Sulfate; Tungstate; Zinc; N Acetylmethionine sulfoximine; N Acetylphosphinothricin; 2 Decanone; 3 Decanone; 4 Decanone; Methionine sulfoximine; 2 Nonanone; L Phosphinothricin; 2 Undecanone.

Boundary reactions, extracellular space, enters the system: D-Glucose; O2.

Boundary reactions, cytosol, both ways: Pre existent Polyhydroxyalkanoate granule.

Boundary reactions, cytosol, enters the system: Peptide pqqA from Pseudomonas putida MWTKPAYTDLRIGFEVTMYFANR.